Peptidoglycan biosynthesis in Bifidobacterium adolescentis
Subsystem of Bifidobacterium_adolescentis (ChildrenGutMicrobialGEMs), a genome-scale metabolic model of Bifidobacterium adolescentis. It holds 6 reactions.

reaction | equation | compartment | EC | gene rule | PMID
rxn03901: Undecaprenyl-diphosphate phosphohydrolase | H2O + Bactoprenyl diphosphate → H+ + Phosphate + Undecaprenylphosphate | cytosol | 3.6.1.27 | - | -
rxn03904: UDPMurAc(oyl-L-Ala-D-gamma-Glu-L-Lys-D-Ala-D-Ala):undecaprenyl- | UDP-N-acetylmuramoyl-L-alanyl-D-glutamyl-6-carboxy-L-lysyl-D-alanyl- D-alanine + Undecaprenylphosphate ⇌ UMP + Undecaprenyl-diphospho-N-acetylmuramoyl-L-alanyl-D-glutamyl-meso-2-6-diaminopimeloyl-D-alanyl-D-alanine | cytosol | 2.7.8.13 | - | -
rxn03903: UDPMurAc(oyl-L-Ala-D-gamma-Glu-L-Lys-D-Ala-D-Ala):undecaprenyl- | Undecaprenylphosphate + UDPMurAc(oyl-L-Ala-D-gamma-Glu-L-Lys-D-Ala-D-Ala) ⇌ UMP + MurAc(oyl-L-Ala-D-gamma-Glu-L-Lys-D-Ala-D-Ala)-diphospho- undecaprenol | cytosol | 2.7.8.13 | - | -
rxn03933: UDP-N-acetylglucosamine-N-acetylmuramyl-(pentapeptide)pyrophosphoryl-undecaprenol N-acetylglucosamine transferase | UDP-N-acetylglucosamine + MurAc(oyl-L-Ala-D-gamma-Glu-L-Lys-D-Ala-D-Ala)-diphospho- undecaprenol ⇌ UDP + Undecaprenyl-diphospho-N-acetylmuramoyl-(N-acetylglucosamine)-L-alanyl-gamma-D-glutamyl-L-lysyl-D-alanyl-D-alanine | cytosol | 2.4.1.227 | - | -
rxn03407: Undecaprenyl-diphospho-N-acetylmuramoyl-(N-acetylglucosamine)- | ATP + NH3 + Undecaprenyl-diphospho-N-acetylmuramoyl-(N-acetylglucosamine)-L-alanyl-gamma-D-glutamyl-L-lysyl-D-alanyl-D-alanine → H+ + ADP + Phosphate + Undecaprenyl-diphospho-N-acetylmuramoyl-(N-acetylglucosamine)-L-alanyl-D-isoglutaminyl-L-lysyl-D-alanyl-D-alanine | cytosol | 6.3.1.2 | - | -
rxn03408: UDP-N-acetylglucosamine-N-acetylmuramyl-(pentapeptide)pyrophosphoryl-undecaprenol N-acetylglucosamine transferase | UDP-N-acetylglucosamine + Undecaprenyl-diphospho-N-acetylmuramoyl-L-alanyl-D-glutamyl-meso-2-6-diaminopimeloyl-D-alanyl-D-alanine ⇌ Undecaprenyl-diphospho-N-acetylmuramoyl--N-acetylglucosamine-L-ala-D-glu-meso-2-6-diaminopimeloyl-D-ala-D-ala + UDP | cytosol | 2.4.1.227 | - | -